SRR9206455.asm1 (Gibbons-Lab/2021_microbiome_course_data): Reactions with no subsystem
Organism: an organism or community that the file does not name
27 reactions and 21 genes.

1. Aryl alcohol dehydrogenase (AALDH)
   Nicotinamide adenine dinucleotide - reduced + Phenylacetaldehyde ⇌ Nicotinamide adenine dinucleotide + Phenylethyl alcohol  (cytosol)

2. Phosphoribosylaminoimidazole carboxylase (AIRCra)
   5-amino-1-(5-phospho-D-ribosyl)imidazole + ATP + CO2 + H2O → 5-Carboxyamino-1-(5-phospho-D-ribosyl)imidazole + ADP + 2 H+ + Phosphate  (cytosol)
   Genes: k141_20_21

3. Phosphoribosylaminoimidazole carboxymutase (AIRCrb)
   5-Carboxyamino-1-(5-phospho-D-ribosyl)imidazole → 5-amino-1-(5-phospho-D-ribosyl)imidazole-4-carboxylate  (cytosol)
   Genes: k141_20_22

4. L-alanine dehydrogenase (ALAD_L2)
   2 H+ + Nicotinamide adenine dinucleotide - reduced + Ammonia + Pyruvate → L-Alanine + H2O + Nicotinamide adenine dinucleotide  (cytosol)
   Genes: k141_62_4

5. Biomass reaction (Growth)
   0.000223 10-Formyltetrahydrofolate + 0.513689 L-Alanine + 0.000223 S-Adenosyl-L-methionine + 0.295792 L-Arginine + 0.241055 L-Asparagine + 0.241055 L-Aspartate + 54.1248 ATP + 0.005205 Calcium + 0.005205 Chloride + 0.000576 Coenzyme A + 0.0001 Co2+ + 0.133508 CTP + 0.000709 Copper + 0.09158 L-Cysteine + 0.026166 DATP + 0.027017 DCTP + 0.027017 DGTP + 0.026166 DTTP + 0.000223 Flavin adenine dinucleotide oxidized + 0.006715 Fe2+ + 0.007808 Iron (Fe3+) + 0.26316 L-Glutamine + 0.26316 L-Glutamate + 0.612638 Glycine + 0.215096 GTP + 48.6015 H2O + 0.094738 L-Histidine + 0.290529 L-Isoleucine + 0.195193 Potassium + 0.450531 L-Leucine + 0.343161 L-Lysine + 0.153686 L-Methionine + 0.008675 Magnesium + 0.000223 5,10-Methylenetetrahydrofolate + 0.000691 Manganese + 0.0001 Menaquinol 8 + 0.001831 Nicotinamide adenine dinucleotide + 0.000447 Nicotinamide adenine dinucleotide phosphate + 0.185265 L-Phenylalanine + 0.221055 L-Proline + 0.000223 Pyridoxal 5'-phosphate + 0.000223 Riboflavin C17H20N4O6 + 0.215792 L-Serine + 0.004338 Sulfate + 0.000223 5,6,7,8-Tetrahydrofolate + 0.000223 Thiamine diphosphate + 0.253687 L-Threonine + 0.056843 L-Tryptophan + 0.137896 L-Tyrosine + 0.1 Undecaprenyl-diphospho-N-acetylmuramoyl-(N-acetylglucosamine)-L-ala-D-glu-meso-2,6-diaminopimeloyl-D-ala-D-ala + 0.144104 UTP + 0.423162 L-Valine + 0.000341 Zinc → 53.95 ADP + 53.95 H+ + 53.9457 Phosphate + 0.773903 Diphosphate  (cytosol)

6. L-aspartate oxidase (deaminating; oxaloacetate) (ASPO5_2)
   L-Aspartate + H2O + O2 → Hydrogen peroxide + H+ + Ammonia + Oxaloacetate  (cytosol)
   Genes: k141_14_253

7. Catalase  periplasm (CATpp)
   2 Hydrogen peroxide → 2 H2O + O2  (periplasm)
   Genes: k141_62_131

8. CTP synthase (NH3) (CTPS1_2)
   ATP + Ammonia + UTP → ADP + CTP + H+ + Phosphate  (cytosol)
   Genes: k141_15_67

9. FGFT
   N2-Formyl-N1-(5-phospho-D-ribosyl)glycinamide + 2 H+ + 5,6,7,8-Tetrahydrofolate → N1-(5-Phospho-D-ribosyl)glycinamide + H2O + 5,10-Methenyltetrahydrofolate  (cytosol)
   Genes: k141_20_16 or k141_47_37

10. Fumarate reductase NADH (FRDx)
   Fumarate + H+ + Nicotinamide adenine dinucleotide - reduced → Nicotinamide adenine dinucleotide + Succinate  (cytosol)
   Genes: k141_50_93

11. Aldose 1 epimerase (GALM)
   D-Galactose ⇌ Alpha D galactose  (cytosol)
   Genes: k141_62_113

12. Galactokinase (GALK2)
   Alpha D galactose + ATP → ADP + Alpha-D-Galactose 1-phosphate + H+  (cytosol)
   Genes: k141_30_6

13. Glutamine synthetase (GLNS_1)
   ATP + L-Glutamate + Ammonia → ADP + L-Glutamine + Phosphate  (cytosol)
   Genes: k141_26_56

14. Glutamyl tRNA synthetase (GLUTRS_2)
   ATP + L-Glutamate + TRNA (Glu) → AMP + L-Glutamyl-tRNA(Glu) + Diphosphate  (cytosol)
   Genes: k141_62_112

15. Glycine oxidoreductase (NADH) (GOR1)
   Glyoxylate + 2 H+ + Nicotinamide adenine dinucleotide - reduced + Ammonia → Glycine + H2O + Nicotinamide adenine dinucleotide  (cytosol)
   Genes: k141_62_4

16. Histidinol dehydrogenase (HISTDa_1)
   L-Histidinol + Nicotinamide adenine dinucleotide → 2 H+ + L-Histidinal + Nicotinamide adenine dinucleotide - reduced  (cytosol)
   Genes: k141_36_29

17. Histidinal dehydrogenase (HISTDb_1)
   H2O + L-Histidinal + Nicotinamide adenine dinucleotide → H+ + L-Histidine + Nicotinamide adenine dinucleotide - reduced  (cytosol)
   Genes: k141_36_29

18. 2C-methyl-D-erythritol 2,4 cyclodiphosphate dehydratase (FRDX) (MECDPDH3_syn)
   2-C-methyl-D-erythritol 2,4-cyclodiphosphate + 2 Reduced ferredoxin + H+ → 2 Oxidized ferredoxin + 1-hydroxy-2-methyl-2-(E)-butenyl 4-diphosphate + H2O  (cytosol)
   Genes: k141_39_126

19. NADH peroxidase (NADHPO), EC 1.11.1.1
   Hydrogen peroxide + H+ + Nicotinamide adenine dinucleotide - reduced → 2 H2O + Nicotinamide adenine dinucleotide  (cytosol)
   Genes: k141_39_120 and k141_39_121

20. NADH oxidase (NOX), EC 1.6.3.1, 1.6.3.3
   H+ + Nicotinamide adenine dinucleotide - reduced + O2 → Hydrogen peroxide + Nicotinamide adenine dinucleotide  (cytosol)
   Genes: k141_62_20

21. PDC
   2-(alpha-Hydroxyethyl)thiamine diphosphate ⇌ Acetaldehyde + Thiamine diphosphate  (cytosol)

22. Pyruvate acetaldehydetransferase (decarboxylating) (ACLSa_1)
   2 H+ + Pyruvate + Thiamine diphosphate → 2-(alpha-Hydroxyethyl)thiamine diphosphate + CO2  (cytosol)
   Genes: k141_42_31

23. 2-aceto-2-hydroxybutanoate synthase (ACHBS2)
   2-(alpha-Hydroxyethyl)thiamine diphosphate + 2-Oxobutanoate → (S)-2-Aceto-2-hydroxybutanoate + H+ + Thiamine diphosphate  (cytosol)
   Genes: k141_42_31

24. Acetolactate synthase (ACLSb_1)
   2-(alpha-Hydroxyethyl)thiamine diphosphate + Pyruvate → (S)-2-Acetolactate + H+ + Thiamine diphosphate  (cytosol)
   Genes: k141_42_31

25. Phosphonate hydrogenase (periplasm) (PPTHpp)
   H2O + Phosphonate → Hydrogen + Phosphate  (periplasm)
   Genes: k141_62_106

26. Prenyl transferase (PREN)
   Farnesyl diphosphate + 4 Isopentenyl diphosphate → All-trans-Heptaprenyl diphosphate + 4 Diphosphate  (cytosol)
   Genes: k141_46_306

27. Urease (UREA_1)
   H2O + Urea → CO2 + 2 Ammonia  (cytosol)

Genes: k141_42_31, k141_20_21, k141_20_22, k141_62_4, k141_14_253, k141_62_131, k141_15_67, k141_20_16, k141_47_37, k141_50_93, k141_30_6, k141_62_113, k141_26_56, k141_62_112, k141_36_29, k141_39_126, k141_39_120, k141_39_121, k141_62_20, k141_62_106, k141_46_306